525381.4 (emmamglass/Bacterial_Pathogens_GENRE_Database): Amino sugar and nucleotide sugar metabolism
Organism: Streptococcus pneumoniae TCH8431/19A
16 reactions and 21 genes.
The model file names no subsystems; reactions are grouped by the subsystem or pathway that their identifiers have in BiGG, VMH, KEGG or MetaCyc, so a group may be only a fragment of its pathway.
Identifiers like len:LEP3755_23670 are KEGG genes, often of other species, which seem to stand in for this genome's matching genes.

1. N-Acetyl-D-glucosamine 6-phosphate 2-epimerase (rxn01506_c), EC 5.1.3.9
   N-Acetyl-D-glucosamine 6-phosphate <-> N-Acetylmannosamine 6-phosphate  (cytosol)
   Genes: len:LEP3755_23670 or spn:SP_1685

2. chitobiose N-acetylglucosaminohydrolase (rxn15005_c), EC 3.2.1.52
   Chitobiose + H2O <-> 2 N-Acetyl-beta-D-glucosamine  (cytosol)
   Genes: snt:SPT_2154 or spnn:T308_00220 or sor:SOR_1642 or fbe:FF125_09250 or rmr:Rmar_0925

3. acetyl-CoA:UDP-4-amino-4,6-dideoxy-N-acetyl-beta-L-altrosamine 4-N-acetyltransferase (rxn16683_c), EC 2.3.1.-, 2.3.1.202
   UDP-2-acetamido-4-amino-2,4,6-trideoxy-beta-L-altrose + Acetyl-CoA -> UDP-2,4-bis(acetamido)-2,4,6-trideoxy-beta-L-altropyranose + CoA + H+  (cytosol)
   Genes: cll:CONCH_1276

4. UDP-N-acetylmuramate:NADP+ oxidoreductase (rxn02285_c), EC 1.1.1.158, 1.3.1.98
   NADP + UDP-MurNAc <-> NADPH + H+ + UDP-N-acetylglucosamine enolpyruvate  (cytosol)
   Genes: spn:SP_1390

5. UDP-N-acetylmuramate:NADP+ oxidoreductase (rxn02284_c), EC 1.1.1.158, 1.3.1.98
   UDP-MurNAc + NAD <-> NADH + H+ + UDP-N-acetylglucosamine enolpyruvate  (cytosol)
   Genes: spn:SP_1390

6. rxn07474 (rxn07474_c), EC 2.6.1.87, 2.6.1.92
   UDP-L-Ara4O + L-Glutamate <-> UDP-L-Ara4N + 2-Oxoglutarate  (cytosol)
   Genes: dor:Desor_5325

7. N-Acetyl-D-glucosamine-6-phosphate amidohydrolase (rxn01484_c), EC 3.5.1.25
   H2O + N-Acetyl-D-glucosamine 6-phosphate <-> Acetate + D-Glucosamine phosphate  (cytosol)
   Genes: spd:SPD_1866

8. Chitin Amidohydrolase (rxn09401_c), EC 3.5.1.41
   Chitin + H2O <-> Chitosan + Acetate + H+  (cytosol)
   Genes: btk:BT9727_1808

9. Phosphoglucosamine Mutase (rxn32450_c), EC 5.4.2.10
   D-Glucosamine phosphate <-> D-Glucosamine1-phosphate  (cytosol)
   Genes: sjj:SPJ_1466

10. Glucosamine-1-Phosphate N-Acetyltransferase (rxn30020_c), EC 2.3.1.157
   D-Glucosamine1-phosphate + Acetyl-CoA -> CoA + H+ + N-Acetyl-D-glucosamine1-phosphate  (cytosol)
   Genes: snt:SPT_1216

11. Udp-N-Acetylglucosamine Diphosphorylase (rxn30068_c), EC 2.7.7.23
   N-Acetyl-D-glucosamine1-phosphate + UTP <-> UDP-N-acetylglucosamine + PPi  (cytosol)
   Genes: snt:SPT_1216

12. UDP-N-acetyl-D-glucosamine 2-epimerase (rxn00297_c), EC 5.1.3.14
   UDP-N-acetylglucosamine <-> UDP-N-acetyl-D-mannosamine  (cytosol)
   Genes: spv:SPH_0465

13. Phosphoenolpyruvate:Udp-N-Acetyl-D-Glucosamine 1-Carboxyvinyl-Transferase (rxn00461_c), EC 2.5.1.7
   UDP-N-acetylglucosamine + Phosphoenolpyruvate -> UDP-N-acetylglucosamine enolpyruvate + Phosphate  (cytosol)
   Genes: spn:SP_1081 or spn:SP_1966 or psim:KR76_13505

14. Udp-N-Acetylglucosamine Hydro-Lyase (Inverting; Udp-2-Acetamido-2,6-Dideoxy-Beta-L-Arabino-Hexos-4-Ulose-Forming) (rxn16543_c), EC 4.2.1.115
   UDP-N-acetylglucosamine -> UDP-2-acetamido-2,6-dideoxy-beta-L-arabino-4-hexulose + H2O  (cytosol)
   Genes: gah:GAH_01467

15. D-Glucosamine-6-Phosphate Aminohydrolase (Ketol Isomerizing) (rxn15061_c), EC 3.5.99.6
   H2O + D-Glucosamine phosphate <-> NH3 + 6-O-phosphonato-beta-D-fructofuranose  (cytosol)
   Genes: sjj:SPJ_1314

16. N-Acetylneuraminate pyruvate-lyase (N-acetyl-D-mannosamine-forming) (rxn15267_c), EC 4.1.3.3
   5-acetamido-3,5-dideoxy-D-glycero-beta-D-galacto-non-2-ulopyranosonate <-> N-Acetyl-D-mannosamine + Pyruvate  (cytosol)
   Genes: spw:SPCG_1648